Organism: Drosophila melanogaster
Category: Metabolic

Summary
A triglyceride (TG, triacylglycerol, TAG, or triacylglyceride) is an ester derived from glycerol and three fatty acids. Triglycerides are the main constituents of body fat in humans and other animals, as well as vegetable fat (Wikipedia). De novo biosynthesis of triglycerides is also known as the phosphatidic acid pathway. All membrane-localized enzymes are coloured dark green in the image. First, dihydroxyacetone phosphate (or glycerone phosphate) from glycolysis is used by the cytoplasmic enzyme glycerol-3-phosphate dehydrogenase [NAD(+)] to synthesize sn-glycerol 3-phosphate. Second, the mitochondrial outer membrane enzyme glycerol-3-phosphate acyltransferase esterifies an acyl-group to the sn-1 position of sn-glycerol 3-phosphate to form 1-acyl-sn-glycerol 3-phosphate (lysophosphatidic acid or LPA). The next three steps are localized to the endoplasmic reticulum membrane. The enzyme 1-acyl-sn-glycerol-3-phosphate acyltransferase converts LPA into phosphatidic acid (1,2-diacyl-sn-glycerol 3-phosphate) by esterifying an acyl-group to the sn-2 position of the glycerol backbone. Next, phosphatidate phosphatase catalyzes the conversion of phosphatidic acid into diacylglycerol. Last, the enzyme diacylglycerol O-acyltransferase synthesizes triacylglycerol from diacylglycerol and a fatty acyl-CoA.

Steps
1. NADH + Dihydroxyacetone phosphate + Hydrogen Ion => NAD + Glycerol 3-phosphate; catalyst: Glycerol-3-phosphate dehydrogenase [NAD(+)], cytoplasmic (Gpdh)
2. Pentadecanoyl-CoA + Glycerol 3-phosphate => Coenzyme A + LPA(15:0/0:0); catalyst: BcDNA.GH07066 (mino)
3. Transport: LPA(15:0/0:0) [Mitochondrial Outer Membrane] => LPA(15:0/0:0) [Endoplasmic Reticulum Membrane]
4. LPA(15:0/0:0) + Palmitoleyl-CoA => Coenzyme A + PA(15:0/16:1(9Z)); catalyst: 1-acyl-sn-glycerol-3-phosphate acyltransferase (Agpat1)
5. Water + PA(15:0/16:1(9Z)) => DG(15:0/16:1(9Z)/0:0) + Phosphate; catalyst: Phosphatidate phosphatase (wun)
6. Eicosanoyl-CoA + DG(15:0/16:1(9Z)/0:0) => Coenzyme A + TG(15:0/16:1(9Z)/20:0); catalyst: O-acyltransferase (CG8112)

Linked pathways
Glycolysis via Dihydroxyacetone phosphate

Proteins
Putative phosphatidate phosphatase (wun, Q9V576); BcDNA.GH07066 (mino, Q9Y137); O-acyltransferase (CG8112, Q8MYW9); 1-acyl-sn-glycerol-3-phosphate acyltransferase (Agpat1, Q9VYJ4); Glycerol-3-phosphate dehydrogenase [NAD(+)], cytoplasmic (Gpdh, Q9VML0)

Metabolites
Coenzyme A; DG(15:0/16:1(9Z)/0:0); Dihydroxyacetone phosphate; Eicosanoyl-CoA; Glycerol 3-phosphate; Hydrogen Ion; LPA(15:0/0:0); NAD; NADH; PA(15:0/16:1(9Z)); Palmitoleyl-CoA; Pentadecanoyl-CoA; Phosphate; TG(15:0/16:1(9Z)/20:0); Water

Pathway: De Novo Triacylglycerol Biosynthesis TG(15:0/16:1(9Z)/20:0) (SMP0095903, PW096926)